Microbial metabolism in diverse environments - Metabacillus dongyingensis (part 2 of 2)
KEGG pathway mdg01120
Organism: Metabacillus dongyingensis (Prokaryotes > Bacteria > Bacilli > Metabacillus)
Genes are placed on KEGG's reference pathway by orthology. The organism may not use every step.

## Further reactions
- Pyruvate <=> Phosphoenolpyruvate. ATP + Pyruvate <=> ADP + Phosphoenolpyruvate (R00200, EC 2.7.1.40). Catalysed by pyruvate kinase: pyk (K8L98_19010).
- Phosphonoacetaldehyde <=> Acetaldehyde. Phosphonoacetaldehyde + H2O <=> Acetaldehyde + Orthophosphate (R00747, EC 3.11.1.1). Catalysed by phosphonoacetaldehyde hydrolase: K8L98_02990.
- Pyruvate <=> Acetyl-CoA. Pyruvate + CoA + NAD+ <=> Acetyl-CoA + CO2 + NADH + H+ (R00209, EC 1.2.1.104). Catalysed by pyruvate dehydrogenase E1 component subunit alpha: pdhA (K8L98_09990); pyruvate dehydrogenase E1 component subunit beta: K8L98_09995; dihydrolipoyl dehydrogenase: lpdA (K8L98_10005), lpdA (K8L98_17220); pyruvate dehydrogenase E2 component (dihydrolipoyllysine-residue acetyltransferase): K8L98_10000.
- (S)-3-Hydroxybutanoyl-CoA <=> Acetoacetyl-CoA. (S)-3-Hydroxybutanoyl-CoA + NADP+ <=> Acetoacetyl-CoA + NADPH + H+ (R01976, EC 1.1.1.157). Catalysed by 3-hydroxybutyryl-CoA dehydrogenase: K8L98_04935, K8L98_08090, K8L98_08095, K8L98_10075, K8L98_13495, K8L98_23965.
- Adipyl-CoA <=> 5-Carboxy-2-pentenoyl-CoA. Adipyl-CoA + FAD <=> 5-Carboxy-2-pentenoyl-CoA + FADH2 (R06943, EC 1.3.99.-). Catalysed by acyl-CoA dehydrogenase: K8L98_08075, K8L98_08100.
- L-Glutamate <=> L-Glutamine. 2 L-Glutamate + NADP+ <=> L-Glutamine + 2-Oxoglutarate + NADPH + H+ (R00114, EC 1.4.1.13). Catalysed by glutamate synthase (NADPH) large chain: K8L98_03495; glutamate synthase (NADPH) small chain: K8L98_09735.
- L-Glutamate <=> 2-Oxoglutarate. L-Glutamate + NAD+ + H2O <=> 2-Oxoglutarate + Ammonia + NADH + H+ (R00243, EC 1.4.1.2). Catalysed by glutamate dehydrogenase: K8L98_04370, K8L98_16620.
- 2-Oxoglutarate <=> Succinyl-CoA. 2-Oxoglutarate + CoA + NAD+ <=> Succinyl-CoA + CO2 + NADH + H+ (R08549, EC 1.2.1.105). Catalysed by 2-oxoglutarate dehydrogenase E1 component: sucA (K8L98_13915); dihydrolipoyl dehydrogenase: lpdA; 2-oxoglutarate dehydrogenase E2 component (dihydrolipoamide succinyltransferase): odhB (K8L98_13910).
- 4-Aminobutanoate <=> Succinate semialdehyde. 4-Aminobutanoate + 2-Oxoglutarate <=> Succinate semialdehyde + L-Glutamate (R01648, EC 2.6.1.19). Catalysed by 4-aminobutyrate aminotransferase: K8L98_14630.
- L-Glutamyl-tRNA(Glu) <=> (S)-4-Amino-5-oxopentanoate. L-Glutamyl-tRNA(Glu) + NADPH + H+ <=> (S)-4-Amino-5-oxopentanoate + tRNA(Glu) + NADP+ (R04109, EC 1.2.1.70). Catalysed by glutamyl-tRNA reductase: hemA (K8L98_18605).
- (S)-4-Amino-5-oxopentanoate <=> 5-Aminolevulinate. 5-Aminolevulinate <=> (S)-4-Amino-5-oxopentanoate (R02272, EC 5.4.3.8). Catalysed by glutamate-1-semialdehyde 2,1-aminomutase: K8L98_03500, hemL (K8L98_18580).
- 5-Aminolevulinate <=> Porphobilinogen. 2 5-Aminolevulinate <=> Porphobilinogen + 2 H2O (R00036, EC 4.2.1.24). Catalysed by porphobilinogen synthase: hemB (K8L98_18585).
- Porphobilinogen <=> Hydroxymethylbilane. 4 Porphobilinogen + H2O <=> Hydroxymethylbilane + 4 Ammonia (R00084, EC 2.5.1.61). Catalysed by hydroxymethylbilane synthase: hemC (K8L98_18595).
- Hydroxymethylbilane <=> Uroporphyrinogen III. Hydroxymethylbilane <=> Uroporphyrinogen III + H2O (R03165, EC 4.2.1.75). Catalysed by uroporphyrinogen-III synthase: K8L98_07285, K8L98_18590.
- Uroporphyrinogen III <=> Precorrin 2. 2 S-Adenosyl-L-methionine + Uroporphyrinogen III <=> 2 S-Adenosyl-L-homocysteine + Precorrin 2 (R03194, EC 2.1.1.107). Catalysed by uroporphyrin-III C-methyltransferase: cobA (K8L98_03355), cobA (K8L98_10685), cobA (K8L98_13670).
- Isocitrate <=> Glyoxylate. Isocitrate <=> Succinate + Glyoxylate (R00479, EC 4.1.3.1). Catalysed by isocitrate/methylisocitrate lyase: aceA.
- 3-Phospho-D-glycerate <=> 3-Phosphonooxypyruvate. 3-Phospho-D-glycerate + NAD+ <=> 3-Phosphonooxypyruvate + NADH + H+ (R01513, EC 1.1.1.95). Catalysed by D-3-phosphoglycerate dehydrogenase / 2-oxoglutarate reductase: K8L98_06665, serA (K8L98_16680).
- Glycerone phosphate <=> Methylglyoxal. Glycerone phosphate <=> Methylglyoxal + Orthophosphate (R01016, EC 4.2.3.3). Catalysed by methylglyoxal synthase: mgsA (K8L98_16345).
- D-Ribose 5-phosphate <=> 5-Phospho-alpha-D-ribose 1-diphosphate. ATP + D-Ribose 5-phosphate <=> AMP + 5-Phospho-alpha-D-ribose 1-diphosphate (R01049, EC 2.7.6.1). Catalysed by ribose-phosphate pyrophosphokinase: K8L98_00340.
- Glutaryl-CoA <=> Glutaconyl-1-CoA. Glutaryl-CoA + Acceptor <=> Glutaconyl-1-CoA + Reduced acceptor (R05579, EC 1.3.99.32). Catalysed by glutaryl-CoA dehydrogenase (non-decarboxylating): K8L98_08040.
- D-Lysine <=> 6-Amino-2-oxohexanoate. D-Lysine + 2-Oxo acid <=> 6-Amino-2-oxohexanoate + D-Amino acid (R02851, EC 2.6.1.21). Catalysed by D-alanine transaminase: dat (K8L98_04585).
- L-Serine <=> O-Acetyl-L-serine. L-Serine + Acetyl-CoA <=> O-Acetyl-L-serine + CoA (R00586, EC 2.3.1.30). Catalysed by serine O-acetyltransferase: cysE (K8L98_00635).
- Hydrogen sulfide + O-Acetyl-L-serine <=> Acetate + L-Cysteine. O-Acetyl-L-serine + Hydrogen sulfide <=> L-Cysteine + Acetate (R00897, EC 2.5.1.47). Catalysed by cysteine synthase: cysK (K8L98_00460), cysK (K8L98_19530).
- L-Serine <=> 5,10-Methylenetetrahydromethanopterin. L-Serine + 5,6,7,8-Tetrahydromethanopterin <=> 5,10-Methylenetetrahydromethanopterin + Glycine + H2O (R09099, EC 2.1.2.1). Catalysed by glycine hydroxymethyltransferase: K8L98_23770.
- 2-Phospho-D-glycerate <=> 3-Phospho-D-glycerate (R01518, EC 5.4.2.11, 5.4.2.12). Catalysed by 2,3-bisphosphoglycerate-dependent phosphoglycerate mutase: K8L98_17090; 2,3-bisphosphoglycerate-independent phosphoglycerate mutase: gpmI (K8L98_22625).
- alpha-D-Glucose 6-phosphate <=> beta-D-Fructose 6-phosphate (R02740, EC 5.3.1.9). Catalysed by glucose-6-phosphate isomerase: K8L98_20970.
- Homogentisate <=> 4-Maleylacetoacetate. Homogentisate + Oxygen <=> 4-Maleylacetoacetate (R02519, EC 1.13.11.5). Catalysed by homogentisate 1,2-dioxygenase: K8L98_00140.
- Formate <=> CO2. Formate + NAD+ <=> H+ + CO2 + NADH (R00519, EC 1.17.1.9). Catalysed by formate dehydrogenase major subunit: fdhF (K8L98_12805).
- 2,3-Dihydroxytoluene <=> 2-Hydroxy-6-keto-2,4-heptadienoate. 2,3-Dihydroxytoluene + Oxygen <=> 2-Hydroxy-6-keto-2,4-heptadienoate (R04089, EC 1.13.11.2). Catalysed by catechol 2,3-dioxygenase: K8L98_06385.
- S-(Hydroxymethyl)glutathione <=> S-Formylglutathione. S-(Hydroxymethyl)glutathione + NAD+ <=> S-Formylglutathione + NADH + H+ (R06983, EC 1.1.1.284). Catalysed by S-(hydroxymethyl)glutathione dehydrogenase / alcohol dehydrogenase: K8L98_06810, UNJ81340.1.
- D-Gluconic acid <=> 6-Phospho-D-gluconate. ATP + D-Gluconic acid <=> ADP + 6-Phospho-D-gluconate (R01737, EC 2.7.1.12). Catalysed by gluconokinase: gntK (K8L98_22250).
- 2-Dehydro-3-deoxy-D-gluconate <=> (4S)-4,6-Dihydroxy-2,5-dioxohexanoate. 2-Dehydro-3-deoxy-D-gluconate + NAD+ <=> (4S)-4,6-Dihydroxy-2,5-dioxohexanoate + NADH + H+ (R01542, EC 1.1.1.127). Catalysed by 2-dehydro-3-deoxy-D-gluconate 5-dehydrogenase: kduD (K8L98_24280).
- L-Aspartate 4-semialdehyde <=> (2S,4S)-4-Hydroxy-2,3,4,5-tetrahydrodipicolinate. L-Aspartate 4-semialdehyde + Pyruvate <=> (2S,4S)-4-Hydroxy-2,3,4,5-tetrahydrodipicolinate + H2O (R10147, EC 4.3.3.7). Catalysed by 4-hydroxy-tetrahydrodipicolinate synthase: dapA (K8L98_11275).
- L-2,4-Diaminobutanoate <=> 1,3-Diaminopropane. L-2,4-Diaminobutanoate <=> 1,3-Diaminopropane + CO2 (R07650, EC 4.1.1.86). Catalysed by L-2,4-diaminobutyrate decarboxylase: K8L98_13575.
- 3-Hydroxypimeloyl-CoA <=> 3-Oxopimeloyl-CoA. 3-Hydroxypimeloyl-CoA + NAD+ <=> 3-Oxopimeloyl-CoA + NADH + H+ (R05305, EC 1.1.1.35). Catalysed by 3-hydroxyacyl-CoA dehydrogenase: K8L98_21710.
- 3-Oxopimeloyl-CoA <=> Glutaryl-CoA. 3-Oxopimeloyl-CoA + CoA <=> Glutaryl-CoA + Acetyl-CoA (R05586, EC 2.3.1.16). Catalysed by acetyl-CoA acyltransferase: K8L98_21705.
- Ammonia <=> L-Glutamine. ATP + L-Glutamate + Ammonia <=> ADP + Orthophosphate + L-Glutamine (R00253, EC 6.3.1.2). Catalysed by glutamine synthetase: glnA (K8L98_12050).
- Allantoate <=> (S)-Ureidoglycine. Allantoate + H2O <=> (S)-Ureidoglycine + Ammonia + CO2 (R02423, EC 3.5.3.9). Catalysed by allantoate deiminase: K8L98_12575, K8L98_24410.
- Acrylic acid <=> Acrylamide. Acrylic acid + Ammonia <=> Acrylamide + H2O (R05551, EC 3.5.1.4). Catalysed by amidase: K8L98_14430.
- 3'-Phosphoadenylyl sulfate <=> Adenylyl sulfate. 3'-Phosphoadenylyl sulfate + H2O <=> Adenylyl sulfate + Orthophosphate (R00508, EC 3.1.3.7). Catalysed by bifunctional oligoribonuclease and PAP phosphatase NrnA: K8L98_07390, K8L98_19060.
- O-Succinyl-L-homoserine + Hydrogen sulfide <=> L-Homocysteine + Succinate (R01288, EC 2.5.1.48). Catalysed by cystathionine gamma-synthase: K8L98_06220.
- D-Glucose 1-phosphate <=> UDP-glucose. UTP + D-Glucose 1-phosphate <=> Diphosphate + UDP-glucose (R00289, EC 2.7.7.9). Catalysed by UTP--glucose-1-phosphate uridylyltransferase: galU (K8L98_13430), galU (K8L98_23200), galU (K8L98_23470), galU (K8L98_24540).
- UDP-glucose <=> UDP-glucuronate. UDP-glucose + H2O + 2 NAD+ <=> UDP-glucuronate + 2 NADH + 2 H+ (R00286, EC 1.1.1.22). Catalysed by UDPglucose 6-dehydrogenase: K8L98_06115, K8L98_23195, K8L98_23475, K8L98_24535.
- Ethanol <=> Acetaldehyde. Ethanol + NAD+ <=> Acetaldehyde + NADH + H+ (R00754, EC 1.1.1.1). Catalysed by S-(hydroxymethyl)glutathione dehydrogenase / alcohol dehydrogenase: K8L98_06810, UNJ81340.1.
- D-Fructose 1-phosphate <=> Glycerone phosphate. D-Fructose 1-phosphate <=> Glycerone phosphate + D-Glyceraldehyde (R02568, EC 4.1.2.13). Catalysed by fructose-bisphosphate aldolase, class II: K8L98_23870.
- alpha-D-Glucose <=> beta-D-Glucose (R01602, EC 5.1.3.3). Catalysed by aldose 1-epimerase: K8L98_01925.
- beta-D-Glucose <=> D-Glucono-1,5-lactone. beta-D-Glucose + NAD+ <=> D-Glucono-1,5-lactone + NADH + H+ (R01520, EC 1.1.1.47). Catalysed by glucose 1-dehydrogenase: K8L98_13840.
- beta-D-Glucose <=> D-Glucono-1,5-lactone. beta-D-Glucose + NADP+ <=> D-Glucono-1,5-lactone + NADPH + H+ (R01521, EC 1.1.1.47). Catalysed by glucose 1-dehydrogenase: K8L98_13840.
- beta-D-Glucose <=> beta-D-Glucose 6-phosphate. ATP + beta-D-Glucose <=> ADP + beta-D-Glucose 6-phosphate (R01600, EC 2.7.1.2). Catalysed by glucokinase: K8L98_17615, K8L98_23370.
- alpha-D-Glucose <=> alpha-D-Glucose 6-phosphate. ATP + alpha-D-Glucose <=> ADP + alpha-D-Glucose 6-phosphate (R01786, EC 2.7.1.2). Catalysed by glucokinase: K8L98_17615, K8L98_23370.
- D-Glucose 1-phosphate <=> alpha-D-Glucose 6-phosphate (R00959, EC 5.4.2.2). Catalysed by phosphoglucomutase: K8L98_04055.
- Butanoyl-CoA <=> Crotonoyl-CoA. Butanoyl-CoA + FAD <=> FADH2 + Crotonoyl-CoA (R01175, EC 1.3.8.1). Catalysed by butyryl-CoA dehydrogenase: K8L98_23955.
- myo-Inositol <=> 2,4,6/3,5-Pentahydroxycyclohexanone. myo-Inositol + NAD+ <=> 2,4,6/3,5-Pentahydroxycyclohexanone + NADH + H+ (R01183, EC 1.1.1.18). Catalysed by myo-inositol 2-dehydrogenase / D-chiro-inositol 1-dehydrogenase: iolG (K8L98_05315), K8L98_07740, K8L98_20360.
- 2,4,6/3,5-Pentahydroxycyclohexanone <=> 3D-3,5/4-Trihydroxycyclohexane-1,2-dione. 2,4,6/3,5-Pentahydroxycyclohexanone <=> 3D-3,5/4-Trihydroxycyclohexane-1,2-dione + H2O (R02782, EC 4.2.1.44). Catalysed by inosose dehydratase: iolE (K8L98_05335), K8L98_23320.
- 3D-3,5/4-Trihydroxycyclohexane-1,2-dione <=> 5-Deoxy-D-glucuronate. 3D-3,5/4-Trihydroxycyclohexane-1,2-dione + H2O <=> 5-Deoxy-D-glucuronate (R08603, EC 3.7.1.22). Catalysed by 3D-(3,5/4)-trihydroxycyclohexane-1,2-dione acylhydrolase (decyclizing): iolD (K8L98_05330).
- 5-Deoxy-D-glucuronate <=> 2-Deoxy-5-keto-D-gluconic acid (R08503, EC 5.3.1.30). Catalysed by 5-deoxy-glucuronate isomerase: K8L98_05340.
- 2-Deoxy-5-keto-D-gluconic acid <=> 2-Deoxy-5-keto-D-gluconic acid 6-phosphate. 2-Deoxy-5-keto-D-gluconic acid + ATP <=> 2-Deoxy-5-keto-D-gluconic acid 6-phosphate + ADP (R05661, EC 2.7.1.92). Catalysed by 5-dehydro-2-deoxygluconokinase: iolC (K8L98_05320).
- Benzoyl phosphate <=> Benzoate. Benzoyl phosphate + H2O <=> Benzoate + Orthophosphate (R01421, EC 3.6.1.7). Catalysed by acylphosphatase: K8L98_03130.
- D-Glucuronate <=> D-Fructuronate (R01482, EC 5.3.1.12). Catalysed by glucuronate isomerase: uxaC.
- L-Homoserine <=> O-Phospho-L-homoserine. ATP + L-Homoserine <=> ADP + O-Phospho-L-homoserine (R01771, EC 2.7.1.39). Catalysed by homoserine kinase: thrB (K8L98_21485).
- O-Phospho-L-homoserine <=> L-Threonine. O-Phospho-L-homoserine + H2O <=> L-Threonine + Orthophosphate (R01466, EC 4.2.3.1). Catalysed by threonine synthase: K8L98_06245, thrC (K8L98_21490).
- L-Homoserine <=> L-Aspartate 4-semialdehyde. L-Homoserine + NAD+ <=> L-Aspartate 4-semialdehyde + NADH + H+ (R01773, EC 1.1.1.3). Catalysed by homoserine dehydrogenase: K8L98_21495.
- L-Homoserine <=> L-Aspartate 4-semialdehyde. L-Homoserine + NADP+ <=> L-Aspartate 4-semialdehyde + NADPH + H+ (R01775, EC 1.1.1.3). Catalysed by homoserine dehydrogenase: K8L98_21495.
- L-Homoserine <=> O-Succinyl-L-homoserine. Succinyl-CoA + L-Homoserine <=> CoA + O-Succinyl-L-homoserine (R01777, EC 2.3.1.46). Catalysed by homoserine O-succinyltransferase/O-acetyltransferase: metA (K8L98_15940).
- (S)-Lactaldehyde <=> (S)-Lactate. (S)-Lactaldehyde + NAD+ + H2O <=> (S)-Lactate + NADH + H+ (R01446, EC 1.2.1.22). Catalysed by lactaldehyde dehydrogenase / glycolaldehyde dehydrogenase: aldA.
- (S)-Lactate <=> Pyruvate. (S)-Lactate + NAD+ <=> Pyruvate + NADH + H+ (R00703, EC 1.1.1.27). Catalysed by L-lactate dehydrogenase: K8L98_22445.
- 4-Hydroxyphenylacetate <=> 3,4-Dihydroxyphenylacetate. 4-Hydroxyphenylacetate + Oxygen + NADH + H+ <=> 3,4-Dihydroxyphenylacetate + NAD+ + H2O (R02698, EC 1.14.14.9). Catalysed by 4-hydroxyphenylacetate 3-monooxygenase: hpaB (K8L98_21235).
- N-Succinyl-LL-2,6-diaminoheptanedioate <=> LL-2,6-Diaminoheptanedioate. N-Succinyl-LL-2,6-diaminoheptanedioate + H2O <=> Succinate + LL-2,6-Diaminoheptanedioate (R02734, EC 3.5.1.18). Catalysed by succinyl-diaminopimelate desuccinylase: K8L98_14850, pepV (K8L98_19540).
- LL-2,6-Diaminoheptanedioate <=> meso-2,6-Diaminoheptanedioate (R02735, EC 5.1.1.7). Catalysed by diaminopimelate epimerase: dapF (K8L98_21450).
- meso-2,6-Diaminoheptanedioate <=> L-Lysine. meso-2,6-Diaminoheptanedioate <=> L-Lysine + CO2 (R00451, EC 4.1.1.20). Catalysed by diaminopimelate decarboxylase: lysA (K8L98_16835).
- D-Fructose <=> D-Fructose 1-phosphate. Protein N(pi)-phospho-L-histidine + D-Fructose <=> Protein histidine + D-Fructose 1-phosphate (R03232, EC 2.7.1.202). Catalysed by fructose PTS system EIIA component: K8L98_03790; fructose PTS system EIIBC or EIIC component: K8L98_03785, K8L98_20835.
- D-Allose 6-phosphate <=> D-Allulose 6-phosphate (R09030, EC 5.3.1.6). Catalysed by ribose 5-phosphate isomerase B: rpiB.
- 3-Hydroxy-3-(4-methylpent-3-en-1-yl)glutaryl-CoA <=> 7-Methyl-3-oxo-6-octenoyl-CoA. 3-Hydroxy-3-(4-methylpent-3-en-1-yl)glutaryl-CoA <=> 7-Methyl-3-oxo-6-octenoyl-CoA + Acetate (R08090, EC 4.1.3.4). Catalysed by hydroxymethylglutaryl-CoA lyase: K8L98_17005.
- 7-Methyl-3-oxo-6-octenoyl-CoA <=> 5-Methylhex-4-enoyl-CoA + Acetyl-CoA. 7-Methyl-3-oxo-6-octenoyl-CoA + CoA <=> 5-Methylhex-4-enoyl-CoA + Acetyl-CoA (R08091, EC 2.3.1.16). Catalysed by acetyl-CoA acyltransferase: K8L98_21705.
- 5-Methyl-3-oxo-4-hexenoyl-CoA <=> 3-Methylcrotonyl-CoA. 5-Methyl-3-oxo-4-hexenoyl-CoA + CoA <=> 3-Methylcrotonyl-CoA + Acetyl-CoA (R08095, EC 2.3.1.16). Catalysed by acetyl-CoA acyltransferase: K8L98_21705.
- 2-Aminoethylphosphonate <=> Phosphonoacetaldehyde. 2-Aminoethylphosphonate + Pyruvate <=> Phosphonoacetaldehyde + L-Alanine (R04152, EC 2.6.1.37). Catalysed by 2-aminoethylphosphonate-pyruvate transaminase: phnW (K8L98_02995).
- O-Phospho-L-serine <=> 3-Phosphonooxypyruvate. O-Phospho-L-serine + 2-Oxoglutarate <=> 3-Phosphonooxypyruvate + L-Glutamate (R04173, EC 2.6.1.52). Catalysed by phosphoserine aminotransferase: serC (K8L98_05040).
- 2,3,4,5-Tetrahydrodipicolinate <=> (2S,4S)-4-Hydroxy-2,3,4,5-tetrahydrodipicolinate. 2,3,4,5-Tetrahydrodipicolinate + NAD+ + H2O <=> (2S,4S)-4-Hydroxy-2,3,4,5-tetrahydrodipicolinate + NADH + H+ (R04198, EC 1.17.1.8). Catalysed by 4-hydroxy-tetrahydrodipicolinate reductase: dapB (K8L98_16350).
- 2,3,4,5-Tetrahydrodipicolinate <=> (2S,4S)-4-Hydroxy-2,3,4,5-tetrahydrodipicolinate. 2,3,4,5-Tetrahydrodipicolinate + NADP+ + H2O <=> (2S,4S)-4-Hydroxy-2,3,4,5-tetrahydrodipicolinate + NADPH + H+ (R04199, EC 1.17.1.8). Catalysed by 4-hydroxy-tetrahydrodipicolinate reductase: dapB.
- N-Succinyl-LL-2,6-diaminoheptanedioate <=> N-Succinyl-2-L-amino-6-oxoheptanedioate. N-Succinyl-LL-2,6-diaminoheptanedioate + 2-Oxoglutarate <=> N-Succinyl-2-L-amino-6-oxoheptanedioate + L-Glutamate (R04475, EC 2.6.1.17). Catalysed by acetylornithine/N-succinyldiaminopimelate aminotransferase: K8L98_05760.
- 3-Sulfocatechol <=> 2-Hydroxymuconate. 3-Sulfocatechol + Oxygen + H2O <=> 2-Hydroxymuconate + Sulfite (R07795, EC 1.13.11.2). Catalysed by catechol 2,3-dioxygenase: K8L98_06385.
- Chloroacetaldehyde <=> Chloroacetic acid. Chloroacetaldehyde + NAD+ + H2O <=> Chloroacetic acid + NADH + H+ (R05286, EC 1.2.1.3). Catalysed by aldehyde dehydrogenase (NAD+): K8L98_01220, K8L98_13855.
- trans-3-Chloro-2-propene-1-ol <=> trans-3-Chloroallyl aldehyde. trans-3-Chloro-2-propene-1-ol + NAD+ <=> trans-3-Chloroallyl aldehyde + NADH + H+ (R05233, EC 1.1.1.1). Catalysed by S-(hydroxymethyl)glutathione dehydrogenase / alcohol dehydrogenase: K8L98_06810, UNJ81340.1.
- trans-3-Chloroallyl aldehyde <=> trans-3-Chloroacrylic acid. trans-3-Chloroallyl aldehyde + H2O <=> trans-3-Chloroacrylic acid + 2 H+ (R05237, EC 1.2.1.3). Catalysed by aldehyde dehydrogenase (NAD+): K8L98_01220, K8L98_13855.
- cis-3-Chloro-2-propene-1-ol <=> cis-3-Chloroallyl aldehyde. cis-3-Chloro-2-propene-1-ol + NAD+ <=> cis-3-Chloroallyl aldehyde + NADH + H+ (R05234, EC 1.1.1.1). Catalysed by S-(hydroxymethyl)glutathione dehydrogenase / alcohol dehydrogenase: K8L98_06810, UNJ81340.1.
- cis-3-Chloroallyl aldehyde <=> cis-3-Chloroacrylic acid. cis-3-Chloroallyl aldehyde + H2O <=> cis-3-Chloroacrylic acid + 2 H+ (R05238, EC 1.2.1.3). Catalysed by aldehyde dehydrogenase (NAD+): K8L98_01220, K8L98_13855.
- 3-Vinylcatechol <=> 2-Hydroxy-6-oxoocta-2,4,7-trienoate. 3-Vinylcatechol + Oxygen <=> 2-Hydroxy-6-oxoocta-2,4,7-trienoate (R05404, EC 1.13.11.2). Catalysed by catechol 2,3-dioxygenase: K8L98_06385.
- Benzoylacetyl-CoA <=> Benzoyl-CoA. Benzoylacetyl-CoA + CoA <=> Benzoyl-CoA + Acetyl-CoA (R05506, EC 2.3.1.16). Catalysed by acetyl-CoA acyltransferase: K8L98_21705.
- 4-Chlorocatechol <=> 5-Chloro-2-hydroxymuconic semialdehyde. 4-Chlorocatechol + Oxygen <=> 5-Chloro-2-hydroxymuconic semialdehyde (R05406, EC 1.13.11.2). Catalysed by catechol 2,3-dioxygenase: K8L98_06385.
- D-Mannonate <=> 2-Dehydro-3-deoxy-D-gluconate. D-Mannonate <=> 2-Dehydro-3-deoxy-D-gluconate + H2O (R05606, EC 4.2.1.8). Catalysed by mannonate dehydratase: uxuA (K8L98_07245).
- 1-Hydroxymethylnaphthalene <=> 1-Naphthaldehyde. 1-Hydroxymethylnaphthalene + NAD+ <=> 1-Naphthaldehyde + NADH + H+ (R06917, EC 1.1.1.1). Catalysed by S-(hydroxymethyl)glutathione dehydrogenase / alcohol dehydrogenase: K8L98_06810, UNJ81340.1.
- (2-Naphthyl)methanol <=> 2-Naphthaldehyde. (2-Naphthyl)methanol + NAD+ <=> 2-Naphthaldehyde + NADH + H+ (R06927, EC 1.1.1.1). Catalysed by S-(hydroxymethyl)glutathione dehydrogenase / alcohol dehydrogenase: K8L98_06810, UNJ81340.1.
- 2-Phenylacetamide <=> Phenylacetic acid. 2-Phenylacetamide + H2O <=> Phenylacetic acid + Ammonia (R02540, EC 3.5.1.4). Catalysed by amidase: K8L98_14430.
- 3-Hydroxy-5-oxohexanoate <=> 3-Hydroxy-5-oxohexanoyl-CoA. 3-Hydroxy-5-oxohexanoate + Acetyl-CoA <=> 3-Hydroxy-5-oxohexanoyl-CoA + Acetate (R07832, EC 2.8.3.8). Catalysed by acetate CoA/acetoacetate CoA-transferase alpha subunit: K8L98_03100, K8L98_14380; acetate CoA/acetoacetate CoA-transferase beta subunit: K8L98_03105.
- Benzamide <=> Benzoate. Benzamide + H2O <=> Benzoate + Ammonia (R05590, EC 3.5.1.4). Catalysed by amidase: K8L98_14430.
- Trinitrotoluene <=> 4-Hydroxylamino-2,6-dinitrotoluene. Trinitrotoluene + 2 NADPH + 2 H+ <=> 4-Hydroxylamino-2,6-dinitrotoluene + 2 NADP+ + H2O (R08014, EC 1.-.-.-). Catalysed by N-ethylmaleimide reductase: K8L98_11540.
- 2,4-Diamino-6-nitrotoluene <=> 2,4-Diamino-6-hydroxylaminotoluene (R08034, EC 1.12.99.6). Catalysed by hydrogenase large subunit: K8L98_07200; hydrogenase small subunit: K8L98_07195.
- Trinitrotoluene <=> 4-Hydroxylamino-2,6-dinitrotoluene. Trinitrotoluene + 2 NADH + 2 H+ <=> 4-Hydroxylamino-2,6-dinitrotoluene + 2 NAD+ + H2O (R08017, EC 1.-.-.-). Catalysed by N-ethylmaleimide reductase: K8L98_11540.
- Trinitrotoluene <=> 2-Hydroxylamino-4,6-dinitrotoluene. Trinitrotoluene + 2 NADH + 2 H+ <=> 2-Hydroxylamino-4,6-dinitrotoluene + 2 NAD+ + H2O (R08042, EC 1.-.-.-). Catalysed by N-ethylmaleimide reductase: K8L98_11540.
- L-Fucono-1,5-lactone <=> L-Fuconate. L-Fucono-1,5-lactone + H2O <=> L-Fuconate (R10689, EC 3.1.1.120). Catalysed by L-fucono-1,5-lactonase: K8L98_23275.
- 1D-chiro-Inositol <=> 1-Keto-D-chiro-inositol. 1D-chiro-Inositol + NAD+ <=> 1-Keto-D-chiro-inositol + NADH + H+ (R09951, EC 1.1.1.369). Catalysed by myo-inositol 2-dehydrogenase / D-chiro-inositol 1-dehydrogenase: iolG, K8L98_07740, K8L98_20360.
- scyllo-Inositol <=> 2,4,6/3,5-Pentahydroxycyclohexanone. scyllo-Inositol + NAD+ <=> 2,4,6/3,5-Pentahydroxycyclohexanone + NADH + H+ (R09953, EC 1.1.1.370). Catalysed by scyllo-inositol 2-dehydrogenase (NAD+): K8L98_05290.
- scyllo-Inositol <=> 2,4,6/3,5-Pentahydroxycyclohexanone. scyllo-Inositol + NADP+ <=> 2,4,6/3,5-Pentahydroxycyclohexanone + NADPH + H+ (R09954, EC 1.1.1.371, 1.1.1.-). Catalysed by scyllo-inositol 2-dehydrogenase (NADP+): K8L98_11945; scyllo-inositol 2-dehydrogenase (NADP+): K8L98_20800.
- Methanesulfonic acid <=> Sulfite. Methanesulfonic acid + Reduced FMN + Oxygen <=> FMN + Sulfite + H2O + Formaldehyde (R10206, EC 1.14.14.34, 1.14.14.5). Catalysed by FMN reductase: ssuE (K8L98_07895); alkanesulfonate monooxygenase: K8L98_07905.
- 3,24-Dioxocholest-4-en-26-oyl-CoA <=> 3-Oxochol-4-en-24-oyl-CoA. 3,24-Dioxocholest-4-en-26-oyl-CoA + CoA <=> 3-Oxochol-4-en-24-oyl-CoA + Propanoyl-CoA (R13467, EC 2.3.1.16). Catalysed by acetyl-CoA acyltransferase: K8L98_21705.
- 3,22-Dioxochol-4-en-24-oyl-CoA <=> 3-Oxopregnene-20-carboxyl-CoA. 3,22-Dioxochol-4-en-24-oyl-CoA + CoA <=> 3-Oxopregnene-20-carboxyl-CoA + Acetyl-CoA (R13471, EC 2.3.1.16). Catalysed by acetyl-CoA acyltransferase: K8L98_21705.
- 3-[(3aS,4S,5R,7aS)-5-Hydroxy-7a-methyl-1-oxooctahydro-1H-inden-4-yl]-3-oxopropanoyl-CoA <=> (3aS,4S,5R,7aS)-5-Hydroxy-7a-methyl-1-oxooctahydro-1H-indene-4-carboxyl-CoA + Acetyl-CoA. 3-[(3aS,4S,5R,7aS)-5-Hydroxy-7a-methyl-1-oxooctahydro-1H-inden-4-yl]-3-oxopropanoyl-CoA + CoA <=> (3aS,4S,5R,7aS)-5-Hydroxy-7a-methyl-1-oxooctahydro-1H-indene-4-carboxyl-CoA + Acetyl-CoA (R13479, EC 2.3.1.16). Catalysed by acetyl-CoA acyltransferase: K8L98_21705.
- 9-Carboxy-6-methyl-3,7-dioxononanoyl-CoA <=> 7-Carboxy-4-methyl-5-oxoheptanoyl-CoA. 9-Carboxy-6-methyl-3,7-dioxononanoyl-CoA + CoA <=> 7-Carboxy-4-methyl-5-oxoheptanoyl-CoA + Acetyl-CoA (R13483, EC 2.3.1.16). Catalysed by acetyl-CoA acyltransferase: K8L98_21705.

## Other genes on the map
- kduI (K8L98_24285): 5-dehydro-4-deoxy-D-glucuronate isomerase [K01815; EC 5.3.1.17]
- K8L98_23280: fucose isomerase [K02431; EC 5.1.3.29]
- K8L98_01295: LLM class flavin-dependent oxidoreductase [K17228; EC 1.14.14.35]

## Modules complete in this genome
- Formaldehyde assimilation, ribulose monophosphate pathway (M00345)
- Pentose phosphate pathway (Pentose phosphate cycle) (M00004)
- Pentose phosphate pathway, oxidative phase, glucose-6P => ribulose-5P (M00006)
- Pentose phosphate pathway, non-oxidative phase, fructose-6P => ribose-5P (M00007)
- Assimilatory sulfate reduction, sulfate => H2S (M00176)
- Assimilatory nitrate reduction, nitrate => ammonia (M00531)
- Phosphate acetyltransferase-acetate kinase pathway, acetyl-CoA => acetate (M00579)
- Pentose phosphate pathway, archaea, fructose-6P => ribose-5P (M00580)
- CAM (Crassulacean acid metabolism), dark (M00168)
